# De Novo Triacylglycerol Biosynthesis TG(i-21:0/a-15:0/i-15:0) (SMP0041135, PW042039)

Organism: Homo sapiens
Category: Metabolic

## Summary
A triglyceride (TG, triacylglycerol, TAG, or triacylglyceride) is an ester derived from glycerol and three fatty acids. Triglycerides are the main constituents of body fat in humans and other animals, as well as vegetable fat. They are also present in the blood to enable the bidirectional transference of adipose fat and blood glucose from the liver, and are a major component of human skin oils. (Wikipedia) De novo biosynthesis of triglycerides is also known as the phosphatidic acid pathway, and it is mainly associated with the liver and adipose tissue. All membrane-localized enzymes are coloured dark green in the image. First, dihydroxyacetone phosphate (or glycerone phosphate) from glycolysis is used by the cytosolic enzyme glycerol-3-phosphate dehydrogenase [NAD(+)] to synthesize sn-glycerol 3-phosphate. Second, the mitochondrial outer membrane enzyme glycerol-3-phosphate acyltransferase esterifies an acyl-group to the sn-1 position of sn-glycerol 3-phosphate to form 1-acyl-sn-glycerol 3-phosphate (lysophosphatidic acid or LPA). The next three steps are localized to the endoplasmic reticulum membrane. The enzyme 1-acyl-sn-glycerol-3-phosphate acyltransferase converts LPA into phosphatidic acid (1,2-diacyl-sn-glycerol 3-phosphate) by esterifying an acyl-group to the sn-2 position of the glycerol backbone. Next, magnesium-dependent phosphatidate phosphatase catalyzes the conversion of phosphatidic acid into diacylglycerol. Last, the enzyme diacylglycerol O-acyltransferase synthesizes triacylglycerol from diacylglycerol and a fatty acyl-CoA.

## Proteins
Glycerol-3-phosphate acyltransferase 1, mitochondrial (GPAM, Q9HCL2); Glycerol-3-phosphate dehydrogenase [NAD(+)], cytoplasmic (GPD1, P21695); 1-acyl-sn-glycerol-3-phosphate acyltransferase alpha (AGPAT1, Q99943); Diacylglycerol O-acyltransferase 1 (DGAT1, O75907); Phosphatidate phosphatase LPIN1 (LPIN1, Q14693)

## Metabolites
Anteisopentadecanoyl-CoA; Coenzyme A; DG(i-21:0/a-15:0/0:0); Dihydroxyacetone phosphate; Glycerol 3-phosphate; Hydrogen Ion; Isoheneicosanoyl-CoA; Isopentadecanoyl-CoA; LPA(i-21:0/0:0); NAD; NADH; PA(i-21:0/a-15:0); Phosphate; TG(i-21:0/a-15:0/i-15:0); Water

## Reactions and transport
1. NADH + Dihydroxyacetone phosphate + Hydrogen Ion => NAD + Glycerol 3-phosphate; enzyme: Glycerol-3-phosphate dehydrogenase [NAD(+)], cytoplasmic (GPD1)
2. Isoheneicosanoyl-CoA + Glycerol 3-phosphate => Coenzyme A + LPA(i-21:0/0:0); enzyme: Glycerol-3-phosphate acyltransferase 1, mitochondrial (GPAM)
3. Anteisopentadecanoyl-CoA + LPA(i-21:0/0:0) => Coenzyme A + PA(i-21:0/a-15:0); enzyme: 1-acyl-sn-glycerol-3-phosphate acyltransferase alpha (AGPAT1)
4. Water + PA(i-21:0/a-15:0) => DG(i-21:0/a-15:0/0:0) + Phosphate; enzyme: Phosphatidate phosphatase LPIN1 (LPIN1)
5. DG(i-21:0/a-15:0/0:0) + Isopentadecanoyl-CoA => Coenzyme A + TG(i-21:0/a-15:0/i-15:0); enzyme: Diacylglycerol O-acyltransferase 1 (DGAT1)

## Linked pathways
Glycolysis via Dihydroxyacetone phosphate

## References
PMID 18238778, PMID 21873652, PMID 16214399, PMID 8944226, PMID 24549054, PMID 7772607, PMID 14702039, PMID 17974005